Path2Models BMID000000141803: genome-scale metabolic model of Sulcia muelleri (strain CARI)
Generated automatically from KEGG and MetaCyc with the SuBliMinaL Toolbox for the Path2Models project (PMID 24180668). The file also holds 442 placeholder transport steps without genes, one for each metabolite, which are not listed.

The model has 309 reactions, 830 metabolites and 195 genes. Metabolites by compartment: intracellular 402, extracellular 395, biomass 33.
The model assigns no subsystems; reactions are grouped by the KEGG pathway of their KEGG reaction, so a group may be only a fragment of its pathway. Arrows are two-way because the pipeline did not curate directions.

Subsystems (reactions, genes):
- Reactions with no subsystem: 95, 63
- Arginine and proline metabolism: 27, 19
- Valine, leucine and isoleucine biosynthesis: 24, 18
- Aminoacyl-tRNA biosynthesis: 21, 37
- Phenylalanine, tyrosine and tryptophan biosynthesis: 19, 18
- Glycolysis / Gluconeogenesis: 17, 19
- Purine metabolism: 15, 13
- Alanine, aspartate and glutamate metabolism: 15, 12
- Pyruvate metabolism: 13, 20
- Citrate cycle (TCA cycle): 12, 15
- Glycine, serine and threonine metabolism: 12, 14
- Carbon fixation in photosynthetic organisms: 11, 8
- Lysine biosynthesis: 11, 14
- Valine, leucine and isoleucine degradation: 10, 11
- Pyrimidine metabolism: 9, 13
- Methane metabolism: 8, 13
- Fatty acid biosynthesis: 8, 1
- Cysteine and methionine metabolism: 8, 8
- Pentose phosphate pathway: 7, 9
- Ubiquinone and other terpenoid-quinone biosynthesis: 7, 3
- Fructose and mannose metabolism: 6, 4
- Carbon fixation pathways in prokaryotes: 6, 15
- C5-Branched dibasic acid metabolism: 5, 9
- Butanoate metabolism: 5, 9
- Nitrogen metabolism: 5, 3
- Propanoate metabolism: 4, 4
- Pantothenate and CoA biosynthesis: 4, 10
- Phenylalanine metabolism: 4, 2
- Lipoic acid metabolism: 4, 2
- Galactose metabolism: 4, 1
- Glucosinolate biosynthesis: 3, 2
- Tyrosine metabolism: 3, 1
- Taurine and hypotaurine metabolism: 3, 5
- Selenocompound metabolism: 3, 2
- D-Glutamine and D-glutamate metabolism: 3, 2
- Lysine degradation: 2, 2
- Tropane, piperidine and pyridine alkaloid biosynthesis: 2, 2
- Isoquinoline alkaloid biosynthesis: 2, 1
- Biotin metabolism: 2, 1
- Terpenoid backbone biosynthesis: 2, 2
- Biosynthesis of unsaturated fatty acids: 1, 1
- Novobiocin biosynthesis: 1, 1
- Porphyrin and chlorophyll metabolism: 1, 2
- Inositol phosphate metabolism: 1, 0
- Thiamine metabolism: 1, 1

Biomass reaction BIOMASS_REACTION: glycine + L-tyrosine zwitterion + L-aspartate(1-) + L-lysinium(1+) + L-threonine zwitterion + L-isoleucine zwitterion + L-leucine zwitterion + L-valine zwitterion + L-argininium(1+) + L-asparagine zwitterion + glutamate(1-) + L-glutamine zwitterion + L-proline + L-histidine zwitterion + L-alanine zwitterion + L-serine + L-cysteine zwitterion + L-methionine zwitterion + L-phenylalanine + L-tryptophan zwitterion + AMP + GMP(3-) + CMP + UMP(2-) + dAMP + dGMP(2-) + dCMP(2-) + dTMP + glycogen + ATP => ADP + phosphate + biomass